One subsystem of Lactobacillus mucosae LM1 (Tjmoutinho/Lactobacillus), a genome-scale metabolic model of Limosilactobacillus mucosae LM1: 3 reactions and 2 genes.
The model file names no subsystems; reactions are grouped by the subsystem or pathway that their identifiers have in BiGG, VMH, KEGG or MetaCyc, so a group may be only a fragment of its pathway.

1. (R,R)-Butane-2,3-diol:NAD+ oxidoreductase, EC 1.1.1.4
   NAD + BDOH ⇌ NADH + H+ + ACTN  (cytosol)
   Genes: 1130798_._5_._peg_._1082

2. (R)-Acetoin racemase, EC 5.1.2.4
   ACTN ⇌ (S)-Acetoin  (cytosol)
   Genes: 1130798_._5_._peg_._1345

3. Acetoin:NAD+ oxidoreductase, EC 1.1.1.-, 1.1.1.304, 1.1.1.5
   NAD + ACTN ⇌ NADH + H+ + DTYL  (cytosol)
   Genes: 1130798_._5_._peg_._1082

Subsystem: Butanoate metabolism